Cardiolipin Biosynthesis CL(20:2(11Z,14Z)/16:1(9Z)/20:3(11Z,14Z,17Z)/22:6(4Z,7Z,10Z,13Z,16Z,19Z)) (SMP0661464)

Organism: Rattus norvegicus
Category: Metabolite Pathway / Metabolic

Summary:
Cardiolipin (CL) is an important component of the inner mitochondrial membrane where it constitutes about 20% of the total lipid composition. It is essential for the optimal function of numerous enzymes that are involved in mitochondrial energy metabolism (Wikipedia). Cardiolipin biosynthesis occurs mainly in the mitochondria, but there also exists an alternative synthesis route for CDP-diacylglycerol that takes place in the endoplasmic reticulum. This second route may supplement this pathway. All membrane-localized enzymes are coloured dark green in the image. First, dihydroxyacetone phosphate (or glycerone phosphate) from glycolysis is used by the cytosolic enzyme glycerol-3-phosphate dehydrogenase [NAD(+)] to synthesize sn-glycerol 3-phosphate. Second, the mitochondrial outer membrane enzyme glycerol-3-phosphate acyltransferase esterifies an acyl-group to the sn-1 position of sn-glycerol 3-phosphate to form 1-acyl-sn-glycerol 3-phosphate (lysophosphatidic acid or LPA). Third, the enzyme 1-acyl-sn-glycerol-3-phosphate acyltransferase converts LPA into phosphatidic acid (PA or 1,2-diacyl-sn-glycerol 3-phosphate) by esterifying an acyl-group to the sn-2 position of the glycerol backbone. PA is then transferred to the inner mitochondrial membrane to continue cardiolipin synthesis. Fourth, magnesium-dependent phosphatidate cytidylyltransferase catalyzes the conversion of PA into CDP-diacylglycerol. Fifth, CDP-diacylglycerol--glycerol-3-phosphate 3-phosphatidyltransferase synthesizes phosphatidylglycerophosphate (PGP). Sixth, phosphatidylglycerophosphatase and protein-tyrosine phosphatase dephosphorylates PGP to form phosphatidylglycerol (PG). Last, cardiolipin synthase catalyzes the synthesis of cardiolipin by transferring a phosphatidyl group from a second CDP-diacylglycerol to PG. It requires a divalent metal cation cofactor.

References:
PMID 15057822, PMID 22673903, PMID 15489334, PMID 15632090